Frigoribacterium sp. Leaf8 (dtriadis/ModelSEEDpy): Citrate cycle (TCA cycle)
Organism: Frigoribacterium sp. Leaf8
10 reactions and 7 genes.
The model file names no subsystems; reactions are grouped by the subsystem or pathway that their identifiers have in BiGG, VMH, KEGG or MetaCyc, so a group may be only a fragment of its pathway.

1. Succinate:CoA ligase (ADP-forming), EC 6.2.1.5
   ATP + CoA + Succinate <=> ADP + Phosphate + Succinyl-CoA  (cytosol)
   Genes: ASL10_RS00990 and ASL10_RS00985

2. succinyl-CoA:enzyme N6-(dihydrolipoyl)lysine S-succinyltransferase, EC 2.3.1.61
   Succinyl-CoA + Dihydrolipoamide <=> CoA + S-Succinyldihydrolipoamide  (cytosol)
   Genes: ASL10_RS07540

3. 3-Carboxy-1-hydroxypropyl-ThPP:lipoamde, EC 1.2.4.2
   Lipoamide + 3-Carboxy-1-hydroxypropyl-ThPP <=> TPP + S-Succinyldihydrolipoamide  (cytosol)
   Genes: ASL10_RS07540

4. 2-Oxoglutarate:Thiamin diphosphate 2-oxidoreductase(decarboxylating, EC 1.2.4.2
   2-Oxoglutarate + TPP + H+ => CO2 + 3-Carboxy-1-hydroxypropyl-ThPP  (cytosol)
   Genes: ASL10_RS07540

5. (S)-malate hydro-lyase (fumarate-forming), EC 4.2.1.2
   L-Malate <=> H2O + Fumarate  (cytosol)
   Genes: ASL10_RS13415

6. Isocitrate:NADP+ oxidoreductase (decarboxylating), EC 1.1.1.42
   NADP + Isocitrate <=> NADPH + H+ + Oxalosuccinate  (cytosol)
   Genes: ASL10_RS00180

7. oxalosuccinate carboxy-lyase (2-oxoglutarate-forming), EC 1.1.1.42, 4.1.1.-
   H+ + Oxalosuccinate => CO2 + 2-Oxoglutarate  (cytosol)
   Genes: ASL10_RS00180

8. isocitrate hydro-lyase (cis-aconitate-forming), EC 4.2.1.3
   Isocitrate <=> H2O + cis-Aconitate  (cytosol)
   Genes: ASL10_RS06195

9. citrate hydro-lyase (cis-aconitate-forming), EC 4.2.1.3, 4.2.1.4
   Citrate <=> H2O + cis-Aconitate  (cytosol)
   Genes: ASL10_RS06195

10. acetyl-CoA:oxaloacetate C-acetyltransferase (thioester-hydrolysing), EC 2.3.3.1, 2.3.3.16, 2.3.3.3
   H2O + Acetyl-CoA + Oxaloacetate => CoA + H+ + Citrate  (cytosol)
   Genes: ASL10_RS13130